AGORA 1.03 Bacteroides fragilis YCH46: Citric acid cycle
Organism: Bacteroides fragilis YCH46
17 reactions and 17 genes.

- Citrate <-> Isocitrate in the cytosol. Aconitase (EC 4.2.1.3), encoded by 6666666.58861.peg.3877.
- cis-Aconitate + H2O <-> Isocitrate in the cytosol. aconitase (half-reaction B, Isocitrate hydro-lyase) (EC 4.2.1.3), encoded by 6666666.58861.peg.3877.
- Isocitrate + NADP+ -> 2-Oxoglutarate + CO2 + NADPH in the cytosol. Isocitrate Dehydrogenase (NADP), encoded by 6666666.58861.peg.3876.
- CO2 + Reduced ferredoxin + Succinyl-CoA <-> 2-Oxoglutarate + CoA + Oxidized ferredoxin + H+ in the cytosol. 2-oxoglutarate synthase (rev), encoded by (6666666.58861.peg.1702 and 6666666.58861.peg.1703 and 6666666.58861.peg.1705) or (295405.11.peg.4280 and 6666666.58861.peg.4588).
- Citrate <-> cis-Aconitate + H2O in the cytosol. aconitase (half-reaction A, Citrate hydro-lyase) (EC 4.2.1.3), encoded by 6666666.58861.peg.3877.
- Citrate + CoA + H+ <-> Acetyl-CoA + H2O + Oxaloacetate in the cytosol. Oxaloacetate synthase, reversible, encoded by 6666666.58861.peg.3875.
- (S)-malate(2-) + NAD+ <-> H+ + NADH + Oxaloacetate in the cytosol. Malate Dehydrogenase (EC 1.1.1.299, 1.1.1.37), encoded by 6666666.58861.peg.4116 or 6666666.58861.peg.598.
- ATP + Oxaloacetate <-> ADP + CO2 + Phosphoenolpyruvate in the cytosol. phosphoenolpyruvate carboxykinase, encoded by 6666666.58861.peg.4592.
- FADH2 + Ubiquinone-8 <-> FAD + Ubiquinol-8 in the cytosol. succinate dehyrdogenase, encoded by 6666666.58861.peg.4691 and 6666666.58861.peg.4690.
- Fumarate + Menaquinol 8 -> Menaquinone 8 + Succinate in the cytosol. fumarate reductase, encoded by (6666666.58861.peg.4691 and 6666666.58861.peg.4690) or 6666666.58861.peg.4690.
- Menaquinone 8 + Succinate -> Fumarate + Menaquinol 8 in the cytosol. succinate dehydrogenase (irreversible) (menaquinone8), encoded by 6666666.58861.peg.4689 and 6666666.58861.peg.4690 and 6666666.58861.peg.4691.
- 2-Demethylmenaquinol 8 + Fumarate -> 2-Demethylmenaquinone 8 + Succinate in the cytosol. fumarate reductase (EC 1.3.99.1), encoded by (6666666.58861.peg.4691 and 6666666.58861.peg.4690) or 6666666.58861.peg.4690.
- FAD + Succinate <-> FADH2 + Fumarate in the cytosol. succinate dehydrogenase (EC 1.3.5.1), no gene assigned.
- Fumarate + Ubiquinol-8 -> Ubiquinone-8 + Succinate in the cytosol. fumarate reductase, no gene assigned.
- Ubiquinone-8 + Succinate -> Fumarate + Ubiquinol-8 in the cytosol. succinate dehydrogenase (irreversible), encoded by (6666666.58861.peg.4691 and 6666666.58861.peg.4690) or 6666666.58861.peg.4690.
- Fumarate + H2O <-> (S)-malate(2-) in the cytosol. Fumarase (EC 4.2.1.2), encoded by 6666666.58861.peg.733.
- ATP + CoA + Succinate <-> ADP + phosphate + Succinyl-CoA in the cytosol. succinyl-CoA synthetase (ADP-forming) (EC 6.2.1.5), encoded by 6666666.58861.peg.2326 and 6666666.58861.peg.2327.

Genes: 6666666.58861.peg.3877, 6666666.58861.peg.4691, 6666666.58861.peg.4690, 6666666.58861.peg.733, 6666666.58861.peg.3876, 6666666.58861.peg.4116, 6666666.58861.peg.598, 6666666.58861.peg.3875, 6666666.58861.peg.1702, 6666666.58861.peg.1703, 6666666.58861.peg.1705, 295405.11.peg.4280, 6666666.58861.peg.4588, 6666666.58861.peg.4592, 6666666.58861.peg.4689, 6666666.58861.peg.2326, 6666666.58861.peg.2327